One subsystem of Path2Models BMID000000141740, a genome-scale metabolic model of Catenulispora acidiphila (strain DSM 44928 / NRRL B-24433 / NBRC 102108 / JCM 14897): 3 reactions and 4 genes.
The model assigns no subsystems; reactions are grouped by the KEGG pathway of their KEGG reaction, so a group may be only a fragment of its pathway. Arrows are two-way because the pipeline did not curate directions.

reaction | equation | compartment | EC | gene rule | PMID
retinol:NAD+ oxidoreductase | H(+) + NADH(2-) + retinal <-> all-trans-retinol + NAD(+) | intracellular | 1.1.1.1, 1.1.1.105 | Caci_1323 or Caci_5895 or Caci_8750 | -
retinol: NADP+ oxidoreductase | H(+) + retinal + NADPH <-> all-trans-retinol + NADP(+) | intracellular | 1.1.1.-, 1.1.1.105, 1.1.1.300 | Caci_1323 or Caci_5895 or Caci_8750 | -
beta-Carotene:oxygen 15,15'-oxidoreductase (bond-cleaving) | 2 retinal <-> dioxygen + all-trans-beta-carotene | intracellular | 1.13.11.63, 1.14.99.36 | MetaCyc_GI6Z_4892_MONOMER | -

Subsystem: Retinol metabolism